One subsystem of Path2Models BMID000000141316, a genome-scale metabolic model of Vibrio vulnificus (strain YJ016): 24 reactions and 29 genes.
The model assigns no subsystems; reactions are grouped by the KEGG pathway of their KEGG reaction, so a group may be only a fragment of its pathway. Arrows are two-way because the pipeline did not curate directions.

1. Acetyl-CoA:acetyl-CoA C-acetyltransferase, EC 2.3.1.16, 2.3.1.9
   CoA + acetoacetyl-CoA(4-) <-> 2 acetyl-CoA(4-)  (intracellular)
   Genes: VVA1043 or VVA1210
   KEGG R00238

2. (S)-3-hydroxy-3-methylglutaryl-CoA acetoacetate-lyase (acetyl-CoA-forming), EC 4.1.3.4
   acetoacetate + acetyl-CoA(4-) <-> (3S)-3-hydroxy-3-methylglutaryl-CoA(5-)  (intracellular)
   Genes: VVA1049 or MetaCyc_GJ9W_4445_MONOMER
   KEGG R01360

3. (S)-3-Hydroxy-3-methylglutaryl-CoA hydro-lyase (trans-3-methylglutaconyl-CoA-forming), EC 4.2.1.18
   H2O + 3-methylglutaconyl-CoA <-> (3S)-3-hydroxy-3-methylglutaryl-CoA(5-)  (intracellular)
   Genes: VVA1048
   KEGG R02085

4. acetyl-CoA:propanoyl-CoA 2-C-acetyltransferase, EC 2.3.1.16, 2.3.1.9
   CoA + 2-methylacetoacetyl-CoA(4-) <-> acetyl-CoA(4-) + propionyl-CoA(4-)  (intracellular)
   Genes: VV0028 or VV2441
   KEGG R00927

5. (S)-Methylmalonate semialdehyde:NAD+ oxidoreductase (CoA-propanoylating), EC 1.2.1.27
   CoA + NAD(+) + (S)-methylmalonate semialdehyde <-> NADH(2-) + CO(2) + propionyl-CoA(4-)  (intracellular)
   Genes: VVA1042
   KEGG R00935

6. R07603, EC 1.2.4.4
   2 H(+) + (S)-3-methyl-2-oxovalerate + Thiamine diphosphate <-> CO(2) + 2-Methyl-1-hydroxybutyl-TPP  (intracellular)
   Genes: VV2771
   KEGG R07603

7. R07604, EC 1.2.4.4
   H(+) + [Dihydrolipoyllysine-residue (2-methylpropanoyl)transferase] S-(2-methylbutanoyl)dihydrolipoyllysine + Thiamine diphosphate <-> 2-Methyl-1-hydroxybutyl-TPP + Enzyme N6-(lipoyl)lysine  (intracellular)
   Genes: VV2771
   KEGG R07604

8. enzyme N6-(dihydrolipoyl)lysine:NAD+ oxidoreductase, EC 1.8.1.4
   H(+) + NADH(2-) + Enzyme N6-(lipoyl)lysine <-> dihydrolipoylprotein + NAD(+)  (intracellular)
   Genes: VV2771 or VV1032 or VV1033 or VV2772 or VV2773 or VVA1021 or VVA1022 or VVA1023
   KEGG R07618

9. (S)-2-methylbutanoyl-CoA:enzyme N6-(dihydrolipoyl)lysine S-(2-methylbutanoyl)transferase, EC 2.3.1.168
   dihydrolipoylprotein + 2-methylbutanoyl-CoA <-> CoA + [Dihydrolipoyllysine-residue (2-methylpropanoyl)transferase] S-(2-methylbutanoyl)dihydrolipoyllysine  (intracellular)
   Genes: VV2771
   KEGG R03174

10. 3-Hydroxy-2-methylpropanoate:NAD+ oxidoreductase, EC 1.1.1.31, 1.1.1.35
   3-hydroxy-2-isobutyrate + NAD(+) <-> H(+) + NADH(2-) + (S)-methylmalonate semialdehyde  (intracellular)
   Genes: VV0029 or VV2440 or VVA0448 or VVA1038 or MetaCyc_GJ9W_3841_MONOMER or MetaCyc_GJ9W_4434_MONOMER
   KEGG R05066

11. (S)-Methylmalonate semialdehyde:NAD+ oxidoreductase, EC 1.2.1.3
   H2O + NAD(+) + (S)-methylmalonate semialdehyde <-> 2 H(+) + NADH(2-) + methylmalonate(2-)  (intracellular)
   Genes: VVA1341
   KEGG R03869

12. (2S,3S)-3-hydroxy-2-methylbutanoyl-CoA:NAD+ oxidoreductase, EC 1.1.1.178, 1.1.1.35
   H(+) + NADH(2-) + 2-methylacetoacetyl-CoA(4-) <-> (2S,3S)-3-hydroxy-2-methylbutanoyl-CoA(4-) + NAD(+)  (intracellular)
   Genes: VV0029 or VV2440
   KEGG R04203

13. (2S,3S)-3-Hydroxy-2-methylbutanoyl-CoA hydro-liase, EC 4.2.1.17
   H2O + 2-methylbut-2-enoyl-CoA <-> (2S,3S)-3-hydroxy-2-methylbutanoyl-CoA(4-)  (intracellular)
   Genes: VV0029 or VV2440
   KEGG R04204

14. L-leucine:NAD+ oxidoreductase (deaminating), EC 1.4.1.9
   H(+) + NADH(2-) + NH4(+) + 4-methyl-2-oxopentanoate <-> L-leucine zwitterion + H2O + NAD(+)  (intracellular)
   Genes: VV3242
   KEGG R01088

15. L-Leucine:2-oxoglutarate aminotransferase, EC 2.6.1.42, 2.6.1.6, 2.6.1.67
   4-methyl-2-oxopentanoate + L-glutamate <-> L-leucine zwitterion + 2-oxoglutarate  (intracellular)
   Genes: VV3242 or MetaCyc_GJ9W_3367_MONOMER
   KEGG R01090

16. L-Valine:2-oxoglutarate aminotransferase, EC 2.6.1.42, 2.6.1.6
   3-methyl-2-oxobutanoate + L-glutamate <-> L-valine zwitterion + 2-oxoglutarate  (intracellular)
   Genes: VV3242 or VV0018 or VV1114 or MetaCyc_GJ9W_3367_MONOMER
   KEGG R01214

17. L-Isoleucine:2-oxoglutarate aminotransferase, EC 2.6.1.42, 2.6.1.67
   2-oxoglutarate + L-isoleucine zwitterion <-> (S)-3-methyl-2-oxovalerate + L-glutamate  (intracellular)
   Genes: VV3242 or MetaCyc_GJ9W_3367_MONOMER
   KEGG R02199

18. L-Isoleucine:oxygen oxidoreductase (deaminating), EC 1.4.3.2
   H2O + L-isoleucine zwitterion + dioxygen <-> NH4(+) + hydrogen peroxide + (S)-3-methyl-2-oxovalerate  (intracellular)
   Genes: VV3242
   KEGG R02197

19. L-Valine:NAD+ oxidoreductase(deaminating), EC 1.4.1.23, 1.4.1.9
   H(+) + NADH(2-) + NH4(+) + 3-methyl-2-oxobutanoate <-> L-valine zwitterion + H2O + NAD(+)  (intracellular)
   Genes: VV0018 or VV1114 or VV3242
   KEGG R01434

20. L-3-amino-isobutanoate:2-oxoglutarate aminotransferase, EC 2.6.1.22
   2-oxoglutarate + (S)-3-aminoisobutyric acid zwitterion <-> L-glutamate + (S)-methylmalonate semialdehyde  (intracellular)
   KEGG R04188

21. 3-Methylcrotonoyl-CoA:carbon-dioxide ligase (ADP-forming), EC 6.4.1.4
   H(+) + ADP + phosphate + 3-methylglutaconyl-CoA <-> ATP + 3-methylbut-2-enoyl-CoA + bicarbonate  (intracellular)
   Genes: VVA1047
   KEGG R04138

22. 3-Hydroxyisopentyl-CoA hydro-lyase, EC 4.2.1.17
   H2O + 3-methylbut-2-enoyl-CoA <-> 3-hydroxyisovaleryl-CoA  (intracellular)
   Genes: VV0029 or VV2440
   KEGG R04137

23. 3-methylbutanoyl-CoA:(acceptor) 2,3-oxidoreductase, EC 1.3.8.4, 1.3.8.7, 1.3.99.10, 1.3.99.3
   H(+) + isovaleryl-CoA + FAD <-> H(+) + FADH2 + 3-methylbut-2-enoyl-CoA  (intracellular)
   Genes: VVA1046
   KEGG R04095

24. (S)-3-Hydroxyisobutyryl-CoA hydro-lyase, EC 4.2.1.17
   H2O + methacrylyl-CoA <-> (S)-3-hydroxyisobutyryl-CoA  (intracellular)
   Genes: VV0029 or VV2440
   KEGG R04224

Subsystem: Valine, leucine and isoleucine degradation